One subsystem of Alcanivorax-pacificus (paromita98/RECONSTRUCTION-OF-GENOME-SCALE-METABOLIC-MODEL), a genome-scale metabolic model of Isoalcanivorax pacificus: 12 reactions and 3 genes.

1. Adenosine:phosphate alpha-D-ribosyltransferase, EC 2.4.2.1
   Phosphate + Adenosine <-> Adenine + Ribose 1-phosphate  (cytosol)

2. Deoxyadenosine:orthophosphate ribosyltransferase, EC 2.4.2.1
   Phosphate + Deoxyadenosine <-> Adenine + deoxyribose-1-phosphate  (cytosol)

3. Deoxyguanosine:orthophosphate ribosyltransferase, EC 2.4.2.1
   Phosphate + Deoxyguanosine <-> Guanine + deoxyribose-1-phosphate  (cytosol)

4. guanosine:phosphate alpha-D-ribosyltransferase, EC 2.4.2.1
   Phosphate + Guanosine <-> Ribose 1-phosphate + Guanine  (cytosol)

5. inosine:phosphate alpha-D-ribosyltransferase, EC 2.4.2.1
   Phosphate + Inosine <-> Ribose 1-phosphate + HYXN  (cytosol)

6. Deoxyinosine:orthophosphate ribosyltransferase, EC 2.4.2.1
   Phosphate + Deoxyinosine <-> HYXN + deoxyribose-1-phosphate  (cytosol)

7. deoxyuridine:orthophosphate 2-deoxy-D-ribosyltransferase, EC 2.4.2.1
   Phosphate + Deoxyuridine <-> Uracil + deoxyribose-1-phosphate  (cytosol)

8. purine-nucleoside:phosphate ribosyltransferase, EC 2.4.2.1
   Phosphate + Nebularine <-> Ribose 1-phosphate + Purine  (cytosol)

9. N-Ribosylnicotinamide:orthophosphate ribosyltransferase, EC 2.4.2.1
   Phosphate + N-Ribosylnicotinamide -> H+ + Ribose 1-phosphate + Nicotinamide  (cytosol)

10. Nicotinate D-ribonucleoside:orthophosphate ribosyltransferase, EC 2.4.2.1
   Phosphate + Nicotinate D-ribonucleoside -> H+ + Ribose 1-phosphate + Niacin  (cytosol)

11. Xanthosine:orthophosphate ribosyltransferase, EC 2.4.2.1
   Phosphate + Xanthosine -> Ribose 1-phosphate + XAN  (cytosol)

12. fluoroacetaldehyde:NAD+ oxidoreductase, EC 1.2.1.69
   H2O + NAD + Fluoroacetaldehyde <-> 2 H+ + NADH + HFA  (cytosol)
   Genes: NZ_CP004387_1_1556292_1557737 or NZ_CP004387_1_1605592_1607118 or NZ_CP004387_1_773321_771885

Genes: NZ_CP004387_1_1556292_1557737, NZ_CP004387_1_1605592_1607118, NZ_CP004387_1_773321_771885

Subsystem: fluoroacetate and fluorothreonine biosynthesis